Methionine and cysteine metabolism in Bacillus altitudinis S 1
Subsystem of AGORA2 Bacillus altitudinis S 1, a genome-scale metabolic model of Bacillus altitudinis S 1, version 2.01. It holds 30 reactions and 35 genes.

- O-Acetyl-L-homoserine + Reduced thioredoxin + thiosulfate(2-) ⇌ Acetate + proton + L-homocysteine + Sulfite + Oxidized thioredoxin in the cytosol. O-Acetyl-L-homoserine acetate-lyase (EC 2.5.1.49), encoded by Bacillus_altitudinis_S_1__.RAST.CDS.3196 or Bacillus_altitudinis_S_1__.RAST.CDS.187.
- O-Acetyl-L-serine + Reduced thioredoxin + thiosulfate(2-) ⇌ Acetate + L-cysteine + proton + Sulfite + Oxidized thioredoxin in the cytosol. cysteine synthase (Thiosulfate) (EC 2.5.1.47), encoded by Bacillus_altitudinis_S_1__.RAST.CDS.1659 or Bacillus_altitudinis_S_1__.RAST.CDS.2376.
- L-cysteine + Water → Hydrogen sulfide + Ammonium + Pyruvate in the cytosol. Cysteine Desulfhydrase (EC 4.4.1.1), encoded by Bacillus_altitudinis_S_1__.RAST.CDS.27 or (Bacillus_altitudinis_S_1__.RAST.CDS.3409 or Bacillus_altitudinis_S_1__.RAST.CDS.186).
- O-Acetyl-L-homoserine + Hydrogen sulfide → Acetate + proton + L-homocysteine in the cytosol. O-acetylhomoserine (thiol)-lyase (EC 2.5.1.49), encoded by 1076692.3.3117.peg.
- L-homocysteine + L-serine → L-cystathionine + Water in the cytosol. Cystathionine Beta-Synthase (EC 4.2.1.22), encoded by 1076692.3.1625_5.peg or 1076692.3.2316_5.peg or 1076692.3.26_8.peg.
- L-cystathionine + Water → 2-Oxobutanoate + L-cysteine + Ammonium in the cytosol. Cystathionine G-Lyase (EC 4.4.1.1), encoded by Bacillus_altitudinis_S_1__.RAST.CDS.27.
- O-Acetyl-L-homoserine + L-cysteine → Acetate + L-cystathionine + proton in the cytosol. O-Acetyl-L-homoserine succinate-lyase (adding cysteine) (EC 2.5.1.48), encoded by 1076692.3.178.peg.
- L-cystathionine + Water → L-homocysteine + Ammonium + Pyruvate in the cytosol. cystathionine b-lyase (EC 4.4.1.8), encoded by 1076692.3.177_18.peg.
- S-Adenosyl-L-methionine + L-homocysteine → S-Adenosyl-L-homocysteine + proton + L-methionine in the cytosol. homocysteine S-methyltransferase (EC 2.1.1.10), encoded by 1076692.3.3820.peg.
- 5 Methyltetrahydropteroyltri L glutamate + S-Adenosyl-L-homocysteine + proton ⇌ S-Adenosyl-L-methionine + Tetrahydropteroyltri L glutamate in the cytosol. Methyltransferase (EC 2.1.1.-), encoded by Bacillus_altitudinis_S_1__.RAST.CDS.1511.
- S-Adenosyl-L-methionine + DNA cytosine → S-Adenosyl-L-homocysteine + DNA 5-methylcytosine + proton in the cytosol. S-Adenosyl-L-methionine DNA cytosine-5--methyltransferase, encoded by Bacillus_altitudinis_S_1__.RAST.CDS.30.
- S-Adenosyl-L-homocysteine + Water ⇌ Adenine + S-Ribosyl-L-homocysteine in the cytosol. S-adenosylhomocysteine nucleosidase reversible (EC 3.2.2.9), encoded by Bacillus_altitudinis_S_1__.RAST.CDS.29 and Bacillus_altitudinis_S_1__.RAST.CDS.29.
- S-Ribosyl-L-homocysteine → 4,5-dihydroxy-2,3-pentanedione + L-homocysteine in the cytosol. S-ribosylhomocysteine cleavage enzyme (EC 4.4.1.21), encoded by Bacillus_altitudinis_S_1__.RAST.CDS.2308.
- L-homocysteine + S-Methyl-L-methionine → proton + 2 L-methionine in the cytosol. Homocysteine Methyltransferase (EC 2.1.1.10), encoded by Bacillus_altitudinis_S_1__.RAST.CDS.3913.
- ATP + Water + L-methionine → S-Adenosyl-L-methionine + hydrogenphosphate + Diphosphate in the cytosol. Methionine Adenosyltransferase (EC 2.5.1.6), encoded by Bacillus_altitudinis_S_1__.RAST.CDS.2328.
- L-Methionine Sulfoxide + Reduced thioredoxin ⇌ Water + L-methionine + Oxidized thioredoxin in the cytosol. L-methionine-S-oxide reductase, reversible (EC 1.8.4.13, 1.8.4.14), encoded by Bacillus_altitudinis_S_1__.RAST.CDS.879.
- 5-Methyltetrahydrofolate + L-homocysteine → proton + L-methionine + 5,6,7,8-Tetrahydrofolate in the cytosol. Methionine Synthase (EC 2.1.1.13), encoded by 1076692.3.421.peg.
- 5 Methyltetrahydropteroyltri L glutamate + L-homocysteine → L-methionine + Tetrahydropteroyltri L glutamate in the cytosol. 5 methyltetrahydropteroyltriglutamate homocysteine S methyltransferase (EC 2.1.1.14), encoded by 1076692.3.1478_18.peg or 1076692.3.2208_20.peg.
- L-cysteine + O-Succinyl-L-homoserine ⇌ L-cystathionine + proton + Succinate in the cytosol. O-succinylhomoserine lyase reversible (EC 4.2.99.9), encoded by Bacillus_altitudinis_S_1__.RAST.CDS.187.
- O-Acetyl-L-serine + Hydrogen sulfide → Acetate + L-cysteine + proton in the cytosol. cysteine synthase (EC 2.5.1.47), encoded by 1076692.3.1625_5.peg or 1076692.3.2316_5.peg or 1076692.3.26_8.peg.
- Hydrogen sulfide + O-Succinyl-L-homoserine → proton + L-homocysteine + Succinate in the cytosol. O-succinylhomoserine lyase (H2S), irreversible (EC 4.2.99.9), encoded by Bacillus_altitudinis_S_1__.RAST.CDS.3196.
- 2-Hydroxy-3-keto-5-methylthiopentenyl-1-phosphate → 2,3-diketo-5-methylthio-1-phosphopentane in the cytosol. 2-Hydroxy-3-keto-5-methylthiopentenyl-1-phosphate isomerase (EC 5.3.2.5), encoded by Bacillus_altitudinis_S_1__.RAST.CDS.252.
- 2,3-diketo-5-methylthio-1-phosphopentane + Water → 1,2-Dihydroxy-5-(Methylthio)Pent-1-En-3-One + proton + hydrogenphosphate in the cytosol. Acireductone Synthase (Homo Sapiens), encoded by Bacillus_altitudinis_S_1__.RAST.CDS.251.
- 1,2-Dihydroxy-5-(Methylthio)Pent-1-En-3-One + O2 → 2-keto-4-methylthiobutyrate + Formate + proton in the cytosol. Acireductone Dixoygenase 1 (Homo Sapiens), encoded by Bacillus_altitudinis_S_1__.RAST.CDS.249.
- 2-keto-4-methylthiobutyrate + L-glutamate → 2-Oxoglutarate + L-methionine in the cytosol. 2-keto-4-methylthiobutyrate transamination (EC 2.6.1.5, 2.6.1.57), encoded by Bacillus_altitudinis_S_1__.RAST.CDS.253 or Bacillus_altitudinis_S_1__.RAST.CDS.702.
- L-homoserine + Succinyl-CoA → Coenzyme A + O-Succinyl-L-homoserine in the cytosol. homoserine O-succinyltransferase (EC 2.3.1.46), encoded by 1076692.3.834.peg.
- Water + O-Succinyl-L-homoserine → 2-Oxobutanoate + proton + Ammonium + Succinate in the cytosol. O-succinylhomoserine lyase (elimination), encoded by Bacillus_altitudinis_S_1__.RAST.CDS.187.
- Phosphoadenosine phosphosulfate + Reduced thioredoxin → 2 proton + adenosine 3,5-bismonophosphate(4-) + Sulfite + Oxidized thioredoxin in the cytosol. RE3009C, encoded by Bacillus_altitudinis_S_1__.RAST.CDS.998 and Bacillus_altitudinis_S_1__.RAST.CDS.998.
- Acetyl-CoA + L-serine → O-Acetyl-L-serine + Coenzyme A in the cytosol. Serine acetyltransferase (EC 2.3.1.30), encoded by 1076692.3.2030_1.peg or 1076692.3.2967_3.peg.
- L-serine → Ammonium + Pyruvate in the cytosol. L-Serine Ammonia-Lyase Ec:4.3.1.17, encoded by Bacillus_altitudinis_S_1__.RAST.CDS.1026 and Bacillus_altitudinis_S_1__.RAST.CDS.1025.